Reactions with no subsystem in Acinetobacter baumannii OIFC074
Subsystem of AGORA2 Acinetobacter baumannii OIFC074, a genome-scale metabolic model of Acinetobacter baumannii OIFC074, version 2.01. It holds 19 reactions and 7 genes.

1. ATP synthase (four protons for one ATP), periplasmatic
   ADP [cytosol] + 4 H+ [periplasm] + phosphate [cytosol] => ATP [cytosol] + H2O [cytosol] + 3 H+ [cytosol]

2. cytochrome oxidase bd (ubiquinol-8: 2 protons), periplasmatic
   2 H+ [cytosol] + 0.5 O2 [cytosol] + Ubiquinol-8 [cytosol] => H2O [cytosol] + 2 H+ [periplasm] + Ubiquinone-8 [cytosol]

3. FMNH2-dependent monooxygenase, EC 1.14.14.5
   Reduced FMN + Isethionic acid + O2 => FMN + glycolaldehyde + H2O + H+ + Sulfite  (cytosol)
   Genes: ACIN5074_RS16925

4. FMNH2-dependent monooxygenase (methanesulfonate), EC 1.14.14.34, 1.14.14.5, 1.14.14.
   Reduced FMN + methanesulfonate + O2 => formaldehyde + FMN + H2O + H+ + Sulfite  (cytosol)
   Genes: ACIN5074_RS16925

5. FMNH2-dependent monooxygenase (ethanesulfonate)
   ethanesulfonate + Reduced FMN + O2 => Acetaldehyde + FMN + H2O + H+ + Sulfite  (cytosol)
   Genes: ACIN5074_RS16925

6. FMNH2-dependent monooxygenase (butanesulfonate), EC 1.14.14.5
   butanesulfonate + Reduced FMN + O2 => Butanal + FMN + H2O + H+ + Sulfite  (cytosol)
   Genes: ACIN5074_RS16925

7. FMN-dependent monooxygenase (hexanesulfonate)
   Reduced FMN + hexanesulfonate + O2 => FMN + H2O + H+ + hexanal + Sulfite  (cytosol)
   Genes: ACIN5074_RS16925

8. FMNH2-dependent monooxygenase (sulfoacetate)
   Reduced FMN + O2 + sulfoacetate => FMN + glyoxylate + H2O + H+ + Sulfite  (cytosol)
   Genes: ACIN5074_RS16925

9. ferredoxin oxidoreductase, EC 1.18.1.2
   Reduced ferredoxin + NADP+ <=> Oxidized ferredoxin + H+ + NADPH  (cytosol)
   Genes: ACIN5074_RS14660 or ACIN5074_RS07015

10. hydrogenase (ubiquinone-8: 2 protons), periplasmatic
   Hydrogen [cytosol] + 2 H+ [cytosol] + Ubiquinone-8 [cytosol] => 2 H+ [periplasm] + Ubiquinol-8 [cytosol]

11. NADH dehydrogenase (ubiquinone-8 ), EC 1.6.5.3
   H+ + NADH + Ubiquinone-8 => NAD+ + Ubiquinol-8  (cytosol)
   Genes: ACIN5074_RS20270 or ACIN5074_RS16580

12. NADH dehydrogenase (ubiquinone-8 & 3.5 protons), periplasmatic
   4.5 H+ [cytosol] + NADH [cytosol] + Ubiquinone-8 [cytosol] => 3.5 H+ [periplasm] + NAD+ [cytosol] + Ubiquinol-8 [cytosol]

13. NADH dehydrogenase (demethylmenaquinone-8 & 0 protons), EC 1.6.5.3
   2-Demethylmenaquinone 8 + H+ + NADH => 2-Demethylmenaquinol 8 + NAD+  (cytosol)
   Genes: ACIN5074_RS16580 or ACIN5074_RS20270

14. nitrite Reductase (NADH), EC 1.7.1.15
   5 H+ + 3 NADH + Nitrite => 2 H2O + 3 NAD+ + Ammonium  (cytosol)
   Genes: 903901.3.196_49.peg or 903901.3.197_49.peg

15. Nitrite reductase (NADP), EC 1.7.1.4
   5 H+ + 3 NADPH + Nitrite => 2 H2O + 3 NADP+ + Ammonium  (cytosol)
   Genes: 903901.3.196_49.peg or 903901.3.197_49.peg

16. Cytochrome oxidase, proton pump (Menaquinol), periplasmatic
   4 H+ [cytosol] + Menaquinol 8 [cytosol] + 0.5 O2 [cytosol] => H2O [cytosol] + 4 H+ [periplasm] + Menaquinone 8 [cytosol]

17. NADH dehydrogenase (menaquinone-8 & 0 protons), EC 1.6.5.3
   H+ + Menaquinone 8 + NADH => Menaquinol 8 + NAD+  (cytosol)
   Genes: ACIN5074_RS16580 or ACIN5074_RS20270

18. cytochrome oxidase bd (menaquinol-8: 2 protons), periplasmatic
   2 H+ [cytosol] + Menaquinol 8 [cytosol] + 0.5 O2 [cytosol] => H2O [cytosol] + 2 H+ [periplasm] + Menaquinone 8 [cytosol]

19. bio1
   0.0030965 10-Formyltetrahydrofolate + 0.0030965 2-Demethylmenaquinone 8 + 0.0030965 5-Methyltetrahydrofolate + 0.0030965 acyl carrier protein + 0.025011 Peptidoglycan polymer (n subunits) + 0.0030965 Adenosylcobalamin + 0.42793 L-alanine + 0.0030965 S-Adenosyl-L-methionine + 0.2467 L-arginine + 0.20083 L-asparagine + 0.20083 L-aspartate + 40.1102 ATP + 0.0030965 calcium(2+) + 0.0030965 Chloride + 0.010648 cardiolipin (tetraoctadecanoyl, n-C18:0) + 0.010648 cardiolipin (14-methyl-hexadecanoyl, anteiso-C17) + 0.010648 cardiolipin (15-methyl-hexadecanoyl, iso-C17) + 0.0030965 CoA + 0.0030965 Co2+ + 0.025011 core oligosaccharide lipid A + 0.084104 CTP + 0.0030965 Cu2+ + 0.076147 L-cysteine + 0.019515 dATP + 0.01253 dCTP + 0.01253 dGTP + DNA replication + 0.02504 dTDP-L-rhamnose + 0.019515 dTTP + 0.0030965 FAD + 0.0030965 Fe2+ + 0.0030965 Fe3+ + 0.21909 L-glutamine + 0.21909 L-glutamate + 0.50987 Glycine + 0.0030965 Reduced glutathione + 0.13541 GTP + 35.5403 H2O + 0.079264 L-histidine + 0.2418 L-isoleucine + 0.0030965 potassium + 0.02504 KDO(2)-lipid IV(A) with laurate + 0.37539 L-leucine + 0.28544 L-lysine + 0.1278 L-methionine + 0.0030965 magnesium + 0.0030965 Mn2+ + 0.0030965 Menaquinone 8 + 0.0030965 NAD+ + 0.0030965 NADP+ + 0.010648 phosphatidylethanolamine (dioctadecanoyl, n-C18:0) + 0.010648 Phosphatidylethanolamine (14-methyl-hexadecanoyl, anteiso-C17) + 0.010648 Phosphatidylethanolamine (15-methyl-hexadecanoyl, iso-C17) + 0.010648 Phosphatidylglycerol (dioctadecanoyl, n-C18:0) + 0.010648 Phosphatidylglycerol (14-methyl-hexadecanoyl, anteiso-C17) + 0.010648 Phosphatidylglycerol (15-methyl-hexadecanoyl, iso-C17) + 0.15452 L-phenylalanine + 0.0030965 Protoheme + 0.18435 L-proline + Protein biosynthesis + 0.0030965 Putrescine + 0.0030965 Pyridoxal 5-phosphate + 0.0030965 Ubiquinone-8 + 0.0030965 Riboflavin + RNA transcription + 0.17946 L-serine + 0.0030965 Siroheme + 0.0030965 sulfate + 0.0030965 Spermidine + 0.0030965 5,6,7,8-Tetrahydrofolate + 0.0030965 Thiamine diphosphate + 0.21107 L-threonine + 0.047202 L-tryptophan + 0.12068 L-tyrosine + 0.025011 Undecaprenyl diphosphate + 0.090832 UTP + 0.35223 L-valine + 0.0030965 Zinc => 0.025011 Peptidoglycan polymer (n-1 subunits) + 40 ADP + 0.0030965 apoprotein + Produced biomass + 0.0030965 Cobinamide + 0.0030965 5,6-Dimethylbenzimidazole + 40 H+ + 39.9969 phosphate + 0.48461 Diphosphate  (cytosol)

Genes: ACIN5074_RS16925, ACIN5074_RS14660, ACIN5074_RS07015, ACIN5074_RS16580, ACIN5074_RS20270, 903901.3.196_49.peg, 903901.3.197_49.peg